A KEGG organism pathway
Organism: Halomonas sp. BDJS001 (Prokaryotes > Bacteria > other Gammaproteobacteria > Halomonas)
Genes are placed on KEGG's reference pathway by orthology. The organism may not use every step.

## Reaction sequence 1
Step 1: Oxaloacetate + Acetyl-CoA <=> Citrate. Citrate + CoA <=> Acetyl-CoA + H2O + Oxaloacetate (R00351, EC 2.3.3.1, 2.3.3.5). Catalysed by citrate synthase: gltA (OM794_06025), OM794_20390; 2-methylcitrate synthase: prpC (OM794_13895).
Step 2: Citrate <=> Isocitrate. Citrate <=> cis-Aconitate + H2O (R01325, EC 4.2.1.3). Catalysed by aconitate hydratase A / 2-methylisocitrate dehydratase: acnA (OM794_17885). Then: Isocitrate <=> cis-Aconitate + H2O (R01900, EC 4.2.1.3). Catalysed by aconitate hydratase A / 2-methylisocitrate dehydratase: acnA. Alternatively: Citrate <=> Isocitrate (R01324, EC 4.2.1.3). Catalysed by aconitate hydratase A / 2-methylisocitrate dehydratase: acnA.
Step 3: Isocitrate => 2-Oxoglutarate. Isocitrate + NADP+ <=> Oxalosuccinate + NADPH + H+ (R01899, EC 1.1.1.42). Catalysed by isocitrate dehydrogenase: OM794_06280. Then: Oxalosuccinate <=> 2-Oxoglutarate + CO2 (R00268, EC 1.1.1.42). Catalysed by isocitrate dehydrogenase: OM794_06280. Alternatively: Isocitrate + NADP+ <=> 2-Oxoglutarate + CO2 + NADPH + H+ (R00267, EC 1.1.1.42). Catalysed by isocitrate dehydrogenase: OM794_06280. Alternatively: Isocitrate + NAD+ <=> 2-Oxoglutarate + CO2 + NADH + H+ (R00709, EC 1.1.1.41). Catalysed by isocitrate dehydrogenase (NAD+): OM794_16335.

## Reaction sequence 2
Step 1: Acetyl-CoA + Oxaloacetate <=> Citrate. Reaction R00351 (gltA, OM794_20390, prpC), as in step 1 of reaction sequence 1.
Step 2: Citrate <=> Isocitrate. Reaction R01325 (acnA), as in step 2 of reaction sequence 1. Then: Reaction R01900 (acnA), as in step 2 of reaction sequence 1. Alternatively: Reaction R01324 (acnA), as in step 2 of reaction sequence 1.
Step 3: Isocitrate => 2-Oxoglutarate. Reaction R01899 (OM794_06280), as in step 3 of reaction sequence 1. Then: Reaction R00268 (OM794_06280), as in step 3 of reaction sequence 1. Alternatively: Reaction R00267 (OM794_06280), as in step 3 of reaction sequence 1. Alternatively: Reaction R00709 (OM794_16335), as in step 3 of reaction sequence 1.
Step 4: 2-Oxoglutarate + Enzyme N6-(lipoyl)lysine => [Dihydrolipoyllysine-residue succinyltransferase] S-succinyldihydrolipoyllysine. 2-Oxoglutarate + Thiamin diphosphate <=> 3-Carboxy-1-hydroxypropyl-ThPP + CO2 (R00621, EC 1.2.4.2). Catalysed by 2-oxoglutarate dehydrogenase E1 component: OM794_06050. Then: 3-Carboxy-1-hydroxypropyl-ThPP + Enzyme N6-(lipoyl)lysine <=> [Dihydrolipoyllysine-residue succinyltransferase] S-succinyldihydrolipoyllysine + Thiamin diphosphate (R03316, EC 1.2.4.2). Catalysed by 2-oxoglutarate dehydrogenase E1 component: OM794_06050. Alternatively: 2-Oxoglutarate + Enzyme N6-(lipoyl)lysine <=> [Dihydrolipoyllysine-residue succinyltransferase] S-succinyldihydrolipoyllysine + CO2 (R01700, EC 1.2.4.2). Catalysed by 2-oxoglutarate dehydrogenase E1 component: OM794_06050.
Step 5: [Dihydrolipoyllysine-residue succinyltransferase] S-succinyldihydrolipoyllysine <=> Succinyl-CoA + Enzyme N6-(dihydrolipoyl)lysine. Succinyl-CoA + Enzyme N6-(dihydrolipoyl)lysine <=> CoA + [Dihydrolipoyllysine-residue succinyltransferase] S-succinyldihydrolipoyllysine (R02570, EC 2.3.1.61). Catalysed by 2-oxoglutarate dehydrogenase E2 component (dihydrolipoamide succinyltransferase): odhB (OM794_06055).
Step 6: Enzyme N6-(dihydrolipoyl)lysine <=> Enzyme N6-(lipoyl)lysine. Enzyme N6-(dihydrolipoyl)lysine + NAD+ <=> Enzyme N6-(lipoyl)lysine + NADH + H+ (R07618, EC 1.8.1.4). Catalysed by dihydrolipoyl dehydrogenase: lpdA (OM794_06060).
Step 7: Succinyl-CoA <=> Succinate. ATP + Succinate + CoA <=> ADP + Orthophosphate + Succinyl-CoA (R00405, EC 6.2.1.5). Catalysed by succinyl-CoA synthetase alpha subunit: sucD (OM794_06070).
Step 8: Succinate <=> Fumarate. Quinone + Succinate <=> Hydroquinone + Fumarate (R02164, EC 1.3.5.1). Catalysed by succinate dehydrogenase flavoprotein subunit: sdhA (OM794_06040); succinate dehydrogenase iron-sulfur subunit: OM794_06045; succinate dehydrogenase cytochrome b subunit: sdhC (OM794_06030); succinate dehydrogenase membrane anchor subunit: sdhD (OM794_06035); succinate dehydrogenase flavoprotein subunit: frdA (OM794_19395); succinate dehydrogenase iron-sulfur subunit: OM794_19390.
Step 9: Fumarate <=> (S)-Malate. (S)-Malate <=> Fumarate + H2O (R01082, EC 4.2.1.2). Catalysed by fumarate hydratase, class I: OM794_10775; fumarate hydratase, class II: OM794_12075.
Step 10: (S)-Malate <=> Oxaloacetate. (S)-Malate + NAD+ <=> Oxaloacetate + NADH + H+ (R00342, EC 1.1.1.37). Catalysed by malate dehydrogenase: OM794_07050.

## Other genes on the map
  OM794_19385: fumarate reductase subunit

This pathway is Citrate cycle (TCA cycle) - Halomonas sp. BDJS001.
KEGG pathway habd00020
Class: Metabolism > Carbohydrate metabolism

## Modules complete in this genome
  Citrate cycle, first carbon oxidation, oxaloacetate => 2-oxoglutarate (M00010)
  Pyruvate oxidation, pyruvate => acetyl-CoA (M00307)
  Methylcitrate cycle (M00982)
